One subsystem of M_Bacteroides_ovatus_ATCC_8483 (IdunBurgos/SteadierCom-Case-Studies), a genome-scale metabolic model of Bacteroides ovatus ATCC 8483: 9 reactions and 18 genes.
The model file names no subsystems; reactions are grouped by the subsystem or pathway that their identifiers have in BiGG, VMH, KEGG or MetaCyc, so a group may be only a fragment of its pathway.

1. Alanine Racemase, EC 5.1.1.1
   L-alanine <=> D-alanine  (cytoplasm)
   Genes: 411476.11.4153.peg

2. D-alanine--D-alanine ligase (EC 6.3.2.4)
   2 D-alanine + ATP => ADP + D-Alanyl-D-alanine + H+ + phosphate  (cytoplasm)
   Genes: 411476.11.peg.2983

3. L-Alanine Transaminase, EC 2.6.1.2
   2-Oxoglutarate + L-alanine <=> L-glutamate + Pyruvate  (cytoplasm)
   Genes: 411476.11.3585.peg

4. Aspartate Transaminase, EC 2.6.1.1
   2-Oxoglutarate + L-aspartate <=> L-glutamate + Oxaloacetate  (cytoplasm)
   Genes: 411476.11.1419.peg or 411476.11.2522.peg or 411476.11.2550.peg or 411476.11.2992.peg or 411476.11.3460.peg

5. Asparagine Synthase (Glutamine-Hydrolysing), EC 6.3.5.4
   L-aspartate + ATP + L-glutamine + H2O => AMP + L-asparagine + L-glutamate + H+ + Diphosphate  (cytoplasm)
   Genes: 411476.11.3197_11.peg

6. L-Asparagine Amidohydrolase / Cyanoamino Acid Metabolism / Nitrogen Metabolism Ec:3.5.1.1 Ec:3.5.1.38
   L-asparagine + H2O => L-aspartate + Ammonium  (cytoplasm)
   Genes: 411476.11.2534_16.peg or 411476.11.3223_16.peg or 411476.11.704_15.peg

7. asparagine synthetase, EC 6.3.1.1
   L-aspartate + ATP + Ammonium => AMP + L-asparagine + H+ + Diphosphate  (cytoplasm)
   Genes: 411476.11.2713.peg

8. L-aspartate oxidase, EC 1.4.3.16
   L-aspartate + H2O + O2 => Hydrogen peroxide + Ammonium + Oxaloacetate  (cytoplasm)
   Genes: 411476.11.peg.2433

9. L-aspartase, EC 4.3.1.1
   L-aspartate => Fumarate + Ammonium  (cytoplasm)
   Genes: 411476.11.peg.1242 or 411476.11.peg.2535 or 411476.11.peg.530 or 411476.11.peg.702

Subsystem: Alanine and Aspartate Metabolism